699035.5 (emmamglass/PATHGENN): Lipopolysaccharide biosynthesis
Organism: Clostridioides difficile M120
4 reactions and 4 genes.
The model file names no subsystems; reactions are grouped by the subsystem or pathway that their identifiers have in BiGG, VMH, KEGG or MetaCyc, so a group may be only a fragment of its pathway.
Gene identifiers with a prefix, such as bacc:BRDCF_p905, appear to be sequence matches in KEGG and can belong to other species.

- UDP-2,3-bis(3-hydroxytetradecanoyl)glucosamine + Lipid X <=> Lipid A disaccharide + UDP in the cytosol. Udp-2,3-Bis(3-Hydroxytetradecanoyl)Glucosamine:2,3-Bis-(3-Hydroxytetradecanoyl)-Alpha-D-Glucosaminyl-1-Phosphate 2,3-Bis(3-Hydroxytetradecanoyl)-Glucosaminyltransferase (EC 2.4.1.182), encoded by bacc:BRDCF_p905.
- 3-Deoxy-D-manno-octulosonate8-phosphate + H2O => Phosphate + KDO in the cytosol. 3-Deoxy-Manno-Octulosonate-8-Phosphatase (EC 3.1.3.45), encoded by era:ERE_05920.
- CTP + KDO => CMP-KDO + PPi + H+ in the cytosol. CTP:3-deoxy-D-manno-octulosonate cytidylyltransferase (EC 2.7.7.38), encoded by cmed:FE773_05215.
- kdo2-lipid a + ACP <=> Lauroyl-KDO2-lipid IV(A) + Myristoyl-ACP in the cytosol. Endotoxin Synthesis (myristoyl transferase) (EC 2.3.1.-), encoded by btrh:F543_17070.

Genes: cmed:FE773_05215, bacc:BRDCF_p905, era:ERE_05920, btrh:F543_17070